A KEGG organism pathway
Organism: Carassius gibelio (silver crucian carp) (Eukaryotes > Animals > Fishes > Cypriniformes) (part 13 of 15)
The steps and any description are KEGG's general ones. This genome's genes are matched to them by orthology.

[Further reactions]
  Pyridoxal <=> Pyridoxamine. Pyridoxamine + H2O + Oxygen <=> Pyridoxal + Ammonia + Hydrogen peroxide (R01710, EC 1.4.3.5). Catalysed by pyridoxamine 5'-phosphate oxidase: pnpo.
  Pyridoxal <=> Pyridoxine. Pyridoxine + Oxygen <=> Pyridoxal + Hydrogen peroxide (R01711, EC 1.4.3.5). Catalysed by pyridoxamine 5'-phosphate oxidase: pnpo.
  (R)-S-Lactoylglutathione <=> (R)-Lactate. (R)-S-Lactoylglutathione + H2O <=> Glutathione + (R)-Lactate (R01736, EC 3.1.2.6). Catalysed by hydroxyacylglutathione hydrolase: 127941333, 127953902.
  D-Sorbitol <=> alpha-D-Glucose. D-Sorbitol + NADP+ <=> alpha-D-Glucose + NADPH + H+ (R01787, EC 1.1.1.21). Catalysed by aldehyde reductase: 127956506, 127975428.
  Sedoheptulose <=> Sedoheptulose 7-phosphate. ATP + Sedoheptulose <=> ADP + Sedoheptulose 7-phosphate (R01844, EC 2.7.1.14). Catalysed by sedoheptulokinase: shpk (128000853).
  D-Glucosamine <=> D-Glucosamine 6-phosphate. ATP + D-Glucosamine <=> ADP + D-Glucosamine 6-phosphate (R01961, EC 2.7.1.1). Catalysed by hexokinase: 127957204, 127970613, hk2, hkdc1, 128026255.
  Histamine <=> Imidazole-4-acetaldehyde. Histamine + Oxygen + H2O <=> Imidazole-4-acetaldehyde + Ammonia + Hydrogen peroxide (R02150, EC 1.4.3.22). Catalysed by diamine oxidase: 127946561, aoc1.
  Imidazole-4-acetaldehyde <=> Imidazole-4-acetate. Imidazole-4-acetaldehyde + NAD+ + H2O <=> Imidazole-4-acetate + NADH + H+ (R04065, EC 1.2.1.3). Catalysed by aldehyde dehydrogenase (NAD+): 127941997, aldh16a1, 127953696, 127957401, aldh3a1, aldh3a2a, 127985641; aldehyde dehydrogenase family 9 member A1: aldh9a1b, 127963451, 128018744; aldehyde dehydrogenase family 7 member A1: aldh7a1.
  Histamine <=> N-Methylhistamine. S-Adenosyl-L-methionine + Histamine <=> S-Adenosyl-L-homocysteine + N-Methylhistamine (R02155, EC 2.1.1.8). Catalysed by histamine N-methyltransferase: 128019674.
  N-Methylhistamine <=> Methylimidazole acetaldehyde. N-Methylhistamine + H2O + Oxygen <=> Methylimidazole acetaldehyde + Ammonia + Hydrogen peroxide (R04674, EC 1.4.3.22, 1.4.3.4). Catalysed by monoamine oxidase: maoa, 128019948, 128021321; diamine oxidase: 127946561, aoc1.
  Methylimidazole acetaldehyde <=> Methylimidazoleacetic acid. Methylimidazole acetaldehyde + NAD+ + H2O <=> Methylimidazoleacetic acid + NADH + H+ (R04996, EC 1.2.1.5). Catalysed by aldehyde dehydrogenase (NAD(P)+): aldh3b1.
  5alpha-Pregnane-3,20-dione <=> Progesterone. 5alpha-Pregnane-3,20-dione + NADP+ <=> Progesterone + NADPH + H+ (R02208, EC 1.3.1.22). Catalysed by 3-oxo-5-alpha-steroid 4-dehydrogenase 1: 127935090, 127978765; 3-oxo-5-alpha-steroid 4-dehydrogenase 2: srd5a2a, srd5a2b, 128020888, 128026786; 3-oxo-5-alpha-steroid 4-dehydrogenase 3 / polyprenol reductase: 127938786, 127984218.
  Prostaglandin H2 <=> Prostaglandin G2. Prostaglandin H2 + Acceptor + H2O <=> Prostaglandin G2 + Reduced acceptor (R00073, EC 1.14.99.1). Catalysed by prostaglandin-endoperoxide synthase 1: ptgs1 (127958462), 127997173; prostaglandin-endoperoxide synthase 2: 127939042, 127950607, 127983392, 128027375.
  Prostaglandin G2 <=> Arachidonate. Arachidonate + 2 Oxygen <=> Prostaglandin G2 (R01590, EC 1.14.99.1). Catalysed by prostaglandin-endoperoxide synthase 1: ptgs1, 127997173; prostaglandin-endoperoxide synthase 2: 127939042, 127950607, 127983392, 128027375.
  Arachidonate <=> Phosphatidylcholine. Phosphatidylcholine + H2O <=> 1-Acyl-sn-glycero-3-phosphocholine + Arachidonate (R01317, EC 3.1.1.4). Catalysed by secretory phospholipase A2: 127949236, pla2g10, 127963415, 127964176, 127970713, proca1, pla2g12a, 128018450, 128018451, pla2g3, 128026677, 128029355; phospholipase B1, membrane-associated: 127933494, 127938651, 127976371, si:dkey-177p2.18; cytosolic phospholipase A2: 127938002, 127951049, 127958220, 127958222, 127958226, 127975981, pla2g4f.2, 128014908, 128014909, 128014910, 128014911, 128015010, 128015011, 128015012, 128015013, 128027394, 128031646; calcium-independent phospholipase A2: 127943243, 127987925; HRAS-like suppressor 3: rarres3l, 127971758, 127978634, 128027025, 128027152, 128027155, 128027520.
  Arachidonate <=> 12(S)-HPETE. Arachidonate + Oxygen <=> 12(S)-HPETE (R01596, EC 1.13.11.31). Catalysed by arachidonate 12-lipoxygenase: alox12 (127961063), 128017081, 128017082.
  12(S)-HPETE <=> Hepoxilin A3 (R07039, EC 5.4.4.7). Catalysed by hydroperoxy icosatetraenoate dehydratase/isomerase: si:dkey-17e16.9 (127985407).
  12(S)-HPETE <=> Hepoxilin B3 (R07040, EC 5.4.4.7). Catalysed by hydroperoxy icosatetraenoate dehydratase/isomerase: si:dkey-17e16.9.
  Arachidonate <=> 14,15-EET. Arachidonate + Oxygen + NADPH + H+ <=> 14,15-EET + NADP+ + H2O (R07048, EC 1.14.14.1). Catalysed by cytochrome P450 family 2 subfamily J: 127939007, 127939011, 127939012, 127944356, 127944764, 127956825.
  14,15-EET <=> 14,15-DHET. 14,15-EET + H2O <=> 14,15-DHET (R07108, EC 3.3.2.10). Catalysed by soluble epoxide hydrolase / lipid-phosphate phosphatase: ephx2, 128031809.
  Arachidonate <=> 11,12-EET. Arachidonate + Oxygen + NADPH + H+ <=> 11,12-EET + NADP+ + H2O (R07050, EC 1.14.14.1). Catalysed by cytochrome P450 family 2 subfamily J: 127939007, 127939011, 127939012, 127944356, 127944764, 127956825.
  11,12-EET <=> 11,12-DHET. 11,12-EET + H2O <=> 11,12-DHET (R07109, EC 3.3.2.10). Catalysed by soluble epoxide hydrolase / lipid-phosphate phosphatase: ephx2, 128031809.
  Arachidonate <=> 8,9-EET. Arachidonate + Oxygen + NADPH + H+ <=> 8,9-EET + NADP+ + H2O (R07051, EC 1.14.14.1). Catalysed by cytochrome P450 family 2 subfamily J: 127939007, 127939011, 127939012, 127944356, 127944764, 127956825.
  8,9-EET <=> 8,9-DHET. 8,9-EET + H2O <=> 8,9-DHET (R07110, EC 3.3.2.10). Catalysed by soluble epoxide hydrolase / lipid-phosphate phosphatase: ephx2, 128031809.
  Arachidonate <=> 5,6-EET. Arachidonate + Oxygen + NADPH + H+ <=> 5,6-EET + NADP+ + H2O (R07052, EC 1.14.14.1). Catalysed by cytochrome P450 family 2 subfamily J: 127939007, 127939011, 127939012, 127944356, 127944764, 127956825.
  5,6-EET <=> 5,6-DHET. 5,6-EET + H2O <=> 5,6-DHET (R07111, EC 3.3.2.10). Catalysed by soluble epoxide hydrolase / lipid-phosphate phosphatase: ephx2, 128031809.
  Arachidonate <=> 8(S)-HPETE. Arachidonate + Oxygen <=> 8(S)-HPETE (R07053, EC 1.13.11.-). Catalysed by arachidonate 15-lipoxygenase (second type) / 8-lipoxygenase (S-type): 127934057, 128013818, 128014767.
  Prostaglandin H2 <=> Prostaglandin I2 (R02267, EC 5.3.99.4). Catalysed by prostacyclin synthase: 127959175, 128015881.
  Prostaglandin D2 <=> Prostaglandin H2. Prostaglandin H2 <=> Prostaglandin D2 (R02266, EC 5.3.99.2). Catalysed by prostaglandin-H2 D-isomerase: 127946148, zgc:153704 (127957115), 127976510, 127988131, 128013389.
  Thromboxane A2 <=> Prostaglandin H2. Prostaglandin H2 <=> Thromboxane A2 (R02268, EC 5.3.99.5). Catalysed by thromboxane-A synthase: tbxas1 (127934180), 127976933.
  Nicotinamide-beta-riboside <=> Nicotinamide. Nicotinamide-beta-riboside + Orthophosphate <=> Nicotinamide + alpha-D-Ribose 1-phosphate (R02294, EC 2.4.2.1). Catalysed by purine-nucleoside phosphorylase: 127934743, 127938409, pnp5b, 127961296, pnp4a, pnp4b, 127976995, 128017428, 128030487.
  Nicotinamide-beta-riboside <=> Nicotinamide D-ribonucleotide. Nicotinamide D-ribonucleotide + H2O <=> Nicotinamide-beta-riboside + Orthophosphate (R02323, EC 3.1.3.5). Catalysed by 5'-nucleotidase: 127935001, 127938969, 127947279, nt5c2b, 127966730, 127969367, 127970078, nt5c1ba, 127975995, nt5c1aa, 127983727, 128015843, 128021351, nt5c2a, 128026787; 5'-nucleotidase: 127938314, 127984102.
  Nicotinamide D-ribonucleotide <=> NAD+. NAD+ + H2O <=> AMP + Nicotinamide D-ribonucleotide (R00103, EC 3.6.1.22, 3.6.1.9). Catalysed by ectonucleotide pyrophosphatase/phosphodiesterase family member 1/3: 127935106, 127938415, 127984449; NAD+ diphosphatase: nudt12, nudt13.
  Nicotinamide D-ribonucleotide <=> NAD+. ATP + Nicotinamide D-ribonucleotide <=> Diphosphate + NAD+ (R00137, EC 2.7.7.1, 2.7.7.18). Catalysed by nicotinamide mononucleotide adenylyltransferase: nmnat3, 127951244, nmnat1, 128031050.
  Nicotinamide D-ribonucleotide <=> Nicotinamide. Nicotinamide D-ribonucleotide + Diphosphate <=> Nicotinamide + 5-Phospho-alpha-D-ribose 1-diphosphate (R01271, EC 2.4.2.12). Catalysed by nicotinamide phosphoribosyltransferase: 127956871, 127968168, 127978869, 128022393.
  Nicotinamide-beta-riboside <=> Nicotinamide D-ribonucleotide. ATP + Nicotinamide-beta-riboside <=> ADP + Nicotinamide D-ribonucleotide (R02324, EC 2.7.1.22). Catalysed by nicotinamide/nicotinate riboside kinase: 127934130, 127938209, 127942830, 127950347, 127950797, mibp2, 127987442, 128021931.
  Bilirubin <=> Bilirubin beta-diglucuronide. 2 UDP-glucuronate + Bilirubin <=> 2 UDP + Bilirubin beta-diglucuronide (R02389, EC 2.4.1.17). Catalysed by glucuronosyltransferase: ugt5f1, 127945932, 127946746, 127948591, 127948593, ugt2b6, 127958781, 127961342, ugt5e1, 127965067, ugt5d1, 127968247, 127968249, 127983785, 127990013, 127990069, 127990085, 128014293, 128014294, 128014523, ugt5g1, 128018871, 128019681, ugt5g2, 128022217.
  Bilirubin <=> Biliverdin. Bilirubin + NAD+ <=> Biliverdin + NADH + H+ (R02391, EC 1.3.1.24). Catalysed by biliverdin reductase: 127935988, blvra (127950552); biliverdin reductase / flavin reductase: 127934336, blvrb (127977858).
  Bilirubin <=> Biliverdin. Bilirubin + NADP+ <=> Biliverdin + NADPH + H+ (R02393, EC 1.3.1.24). Catalysed by biliverdin reductase: 127935988, blvra; biliverdin reductase / flavin reductase: 127934336, blvrb.
  Cysteamine <=> Hypotaurine. Cysteamine + Oxygen <=> Hypotaurine (R02467, EC 1.13.11.19). Catalysed by cysteamine dioxygenase: 127933506, 127968771, 127976542, 128012901, 128024984.
  Deoxycytidine <=> Deoxyuridine. Deoxycytidine + H2O <=> Deoxyuridine + Ammonia (R02485, EC 3.5.4.5). Catalysed by cytidine deaminase: 127935181, 127944613, cdaa, 128017210, cdab.
  Deoxyuridine <=> dUMP. ATP + Deoxyuridine <=> ADP + dUMP (R02099, EC 2.7.1.21). Catalysed by thymidine kinase: 127961697, 127968566, 128016710, 128021945.
  Deoxyuridine <=> dUMP. dUMP + H2O <=> Deoxyuridine + Orthophosphate (R02102, EC 3.1.3.5, 3.1.3.89). Catalysed by 5'-nucleotidase: 127935001, 127938969, 127947279, nt5c2b, 127966730, 127969367, 127970078, nt5c1ba, 127975995, nt5c1aa, 127983727, 128015843, 128021351, nt5c2a, 128026787; 5'-deoxynucleotidase: 127938245, hddc2; 5'-nucleotidase: 127938314, 127984102.
  Deoxyuridine <=> Uracil. Deoxyuridine + Orthophosphate <=> Uracil + 2-Deoxy-D-ribose 1-phosphate (R02484, EC 2.4.2.3, 2.4.2.4, 2.4.2.1). Catalysed by uridine phosphorylase: 127970588, 127970800, upp1, upp2, 128031217; thymidine phosphorylase: tymp, 127977007; purine-nucleoside phosphorylase: 127934743, 127938409, pnp5b, 127961296, pnp4a, pnp4b, 127976995, 128017428, 128030487.
  (R)-Lactaldehyde <=> Methylglyoxal. (R)-Lactaldehyde + NAD+ <=> Methylglyoxal + NADH + H+ (R02527, EC 1.1.1.79). Catalysed by glyoxylate/hydroxypyruvate reductase: 127948760, 127961884, grhpra, 128027504.
  (R)-S-Lactoylglutathione <=> Methylglyoxal. (R)-S-Lactoylglutathione <=> Glutathione + Methylglyoxal (R02530, EC 4.4.1.5). Catalysed by lactoylglutathione lyase: 127969634, 128025925.
  Prostaglandin F2alpha <=> Prostaglandin E2. Prostaglandin F2alpha + NADP+ <=> Prostaglandin E2 + NADPH + H+ (R02581, EC 1.1.1.184, 1.1.1.189). Catalysed by carbonyl reductase 1: 127949742, cbr1l, 128018510.
  Prostaglandin E2 <=> Prostaglandin H2. Prostaglandin H2 <=> Prostaglandin E2 (R02265, EC 5.3.99.3). Catalysed by microsomal prostaglandin-E synthase 2: ptgesl (127962893); microsomal prostaglandin-E synthase 1: 127958377, 128006238; cytosolic prostaglandin-E synthase: 127944790, 127945059, 128011631, 128012048.
  N-Trimethyl-2-aminoethylphosphonate <=> CMP-N-trimethyl-2-aminoethylphosphonate. CTP + N-Trimethyl-2-aminoethylphosphonate <=> Diphosphate + CMP-N-trimethyl-2-aminoethylphosphonate (R02590, EC 2.7.7.15). Catalysed by choline-phosphate cytidylyltransferase: pcyt1ab, 127946410, 127950740, pcyt1bb, 128013184, 128025290.
  CMP-N-trimethyl-2-aminoethylphosphonate <=> Diacylglyceryl-N-trimethyl-2-aminoethylphosphonate. CMP-N-trimethyl-2-aminoethylphosphonate + 1,2-Diacyl-sn-glycerol <=> CMP + Diacylglyceryl-N-trimethyl-2-aminoethylphosphonate (R04922, EC 2.7.8.2). Catalysed by diacylglycerol cholinephosphotransferase: chpt1, 127974779; choline/ethanolamine phosphotransferase: 127943017, cept1a, cept1b, 128018892.
  beta-D-Fructose 2,6-bisphosphate <=> beta-D-Fructose 6-phosphate. beta-D-Fructose 2,6-bisphosphate + H2O <=> beta-D-Fructose 6-phosphate + Orthophosphate (R02731, EC 3.1.3.46). Catalysed by 6-phosphofructo-2-kinase / fructose-2,6-biphosphatase 3: pfkfb3 (127956600), 127972786; fructose-2,6-bisphosphatase: tigarb (127956201), tigara (128014239).
  beta-D-Fructose 6-phosphate <=> alpha-D-Glucose 6-phosphate. alpha-D-Glucose 6-phosphate <=> beta-D-Fructose 6-phosphate (R02740, EC 5.3.1.9). Catalysed by glucose-6-phosphate isomerase: 127947132, gpib, 128014362.
  2-Deoxy-D-ribose 1-phosphate <=> 2-Deoxy-D-ribose 5-phosphate (R02749, EC 5.4.2.7). Catalysed by phosphoglucomutase / phosphopentomutase: 127948819, 127965111.
  2-Deoxy-D-ribose 5-phosphate <=> D-Glyceraldehyde 3-phosphate. 2-Deoxy-D-ribose 5-phosphate <=> D-Glyceraldehyde 3-phosphate + Acetaldehyde (R01066, EC 4.1.2.4). Catalysed by deoxyribose-phosphate aldolase: dera (127956786), 127976041.
  2-Deoxy-D-ribose 5-phosphate <=> Deoxyribose. 2-Deoxy-D-ribose 5-phosphate + ADP <=> Deoxyribose + ATP (R02750, EC 2.7.1.15). Catalysed by ribokinase: rbks.
  3-Oxoacyl-[acyl-carrier protein] <=> (3R)-3-Hydroxyacyl-[acyl-carrier protein]. (3R)-3-Hydroxyacyl-[acyl-carrier protein] + NADP+ <=> 3-Oxoacyl-[acyl-carrier protein] + NADPH + H+ (R02767, EC 1.1.1.-). Catalysed by carbonyl reductase 4 / 3-oxoacyl-[acyl-carrier protein] reductase beta subunit: cbr4.
  (3R)-3-Hydroxyacyl-[acyl-carrier protein] <=> trans-2,3-Dehydroacyl-[acyl-carrier protein]. (3R)-3-Hydroxyacyl-[acyl-carrier protein] <=> trans-2,3-Dehydroacyl-[acyl-carrier protein] + H2O (R10208, EC 4.2.1.-). Catalysed by 3-hydroxyacyl-thioester dehydratase, animal type: 127942961, 127986977.
  P1,P4-Bis(5'-xanthosyl) tetraphosphate <=> XTP. P1,P4-Bis(5'-xanthosyl) tetraphosphate + H2O <=> XTP + Xanthosine 5'-phosphate (R02805, EC 3.6.1.17). Catalysed by bis(5'-nucleosidyl)-tetraphosphatase: nudt2.
  XTP <=> Xanthosine 5'-phosphate. XTP + H2O <=> Xanthosine 5'-phosphate + Diphosphate (R02720, EC 3.6.1.66). Catalysed by XTP/dITP diphosphohydrolase: 127938939, 127983928.
  21-Deoxycortisol <=> Cortisol. 21-Deoxycortisol + [Reduced NADPH---hemoprotein reductase] + Oxygen <=> Cortisol + [Oxidized NADPH---hemoprotein reductase] + H2O (R02838, EC 1.14.14.16). Catalysed by steroid 21-monooxygenase: cyp21a2, 128030216.
  5-Hydroxyindoleacetaldehyde <=> Serotonin. Serotonin + H2O + Oxygen <=> 5-Hydroxyindoleacetaldehyde + Ammonia + Hydrogen peroxide (R02908, EC 1.4.3.4). Catalysed by monoamine oxidase: maoa, 128019948, 128021321.
  Pantetheine <=> Pantetheine 4'-phosphate. ATP + Pantetheine <=> ADP + Pantetheine 4'-phosphate (R02971, EC 2.7.1.33). Catalysed by type II pantothenate kinase: 127933390, pank1b, pank1a, 128025107, pank2.
  Leukotriene B4 <=> Leukotriene A4. Leukotriene A4 + H2O <=> Leukotriene B4 (R03057, EC 3.3.2.6). Catalysed by leukotriene-A4 hydrolase: lta4h (127956839), 127977404.
  Leukotriene A4 <=> 5(S)-HPETE. 5(S)-HPETE <=> Leukotriene A4 + H2O (R03058, EC 1.13.11.34). Catalysed by arachidonate 5-lipoxygenase: 127955930, 127967689, 127970034, 128026407.
  5(S)-HPETE <=> Arachidonate. Arachidonate + Oxygen <=> 5(S)-HPETE (R01595, EC 1.13.11.34). Catalysed by arachidonate 5-lipoxygenase: 127955930, 127967689, 127970034, 128026407.
  5(S)-HPETE <=> 5(S)-HETE. 2 Glutathione + 5(S)-HPETE <=> Glutathione disulfide + 5(S)-HETE + H2O (R07034, EC 1.11.1.12). Catalysed by phospholipid-hydroperoxide glutathione peroxidase: 127938347, gpx4a, gpx4b.
  Leukotriene C4 <=> Leukotriene A4. Leukotriene A4 + Glutathione <=> Leukotriene C4 (R03059, EC 4.4.1.20). Catalysed by leukotriene-C4 synthase: ltc4s (127971302), 127971303, 128026932.
  3-Mercaptolactate <=> Mercaptopyruvate. 3-Mercaptolactate + NAD+ <=> Mercaptopyruvate + NADH + H+ (R03104, EC 1.1.1.27). Catalysed by L-lactate dehydrogenase: 127946726, 127947017, 127956188, 127975042, ldhbb, 128014116.
  N-Formyl-L-aspartate <=> L-Aspartate. N-Formyl-L-aspartate + H2O <=> Formate + L-Aspartate (R00526, EC 3.5.1.15). Catalysed by aspartoacylase: 127958260, 127996214.
  4-Trimethylammoniobutanal <=> 4-Trimethylammoniobutanoate. 4-Trimethylammoniobutanal + NAD+ + H2O <=> 4-Trimethylammoniobutanoate + NADH + H+ (R03283, EC 1.2.1.3, 1.2.1.47). Catalysed by aldehyde dehydrogenase (NAD+): 127941997, aldh16a1, 127953696, 127957401, aldh3a1, aldh3a2a, 127985641; aldehyde dehydrogenase family 9 member A1: aldh9a1b, 127963451, 128018744; aldehyde dehydrogenase family 7 member A1: aldh7a1.
  4-Trimethylammoniobutanoate <=> Carnitine. 4-Trimethylammoniobutanoate + 2-Oxoglutarate + Oxygen <=> Carnitine + Succinate + CO2 (R02397, EC 1.14.11.1). Catalysed by gamma-butyrobetaine dioxygenase: 127961459, 128016894.
  Pseudouridine <=> Pseudouridine 5'-phosphate. ATP + Pseudouridine <=> ADP + Pseudouridine 5'-phosphate (R03315, EC 2.7.1.83). Catalysed by pseudouridylate synthase / pseudouridine kinase: zgc:136858.
  D-myo-Inositol 1,3-bisphosphate <=> Inositol 1-phosphate. D-myo-Inositol 1,3-bisphosphate + H2O <=> Inositol 1-phosphate + Orthophosphate (R03330, EC 3.1.3.64). Catalysed by myotubularin: mtm1, 128017090, 128028901.
  Protein lysine <=> Procollagen 5-hydroxy-L-lysine. Protein lysine + 2-Oxoglutarate + Oxygen <=> Procollagen 5-hydroxy-L-lysine + Succinate + CO2 (R03376, EC 1.14.11.4). Catalysed by procollagen-lysine,2-oxoglutarate 5-dioxygenase 1: 127964026, 128018189; procollagen-lysine,2-oxoglutarate 5-dioxygenase 2: 127946380, plod2 (128013294); lysyl hydroxylase/galactosyltransferase/glucosyltransferase: plod3 (128011419).
  Procollagen 5-hydroxy-L-lysine <=> 5-(D-Galactosyloxy)-L-lysine-procollagen. UDP-alpha-D-galactose + Procollagen 5-hydroxy-L-lysine <=> UDP + 5-(D-Galactosyloxy)-L-lysine-procollagen (R03380, EC 2.4.1.50). Catalysed by collagen beta-1,O-galactosyltransferase: 127949449, colgalt2a (127950920), colgalt1a (127952079), 127953114, 127963885, cercam (127966275), 128018781, 128021426, 128026168; lysyl hydroxylase/galactosyltransferase/glucosyltransferase: plod3.
  L-Hydroxylysine <=> 5-Phosphooxy-L-lysine. GTP + L-Hydroxylysine <=> GDP + 5-Phosphooxy-L-lysine (R03378, EC 2.7.1.81). Catalysed by hydroxylysine kinase: hykk.2 (127987891).
  5-Phosphooxy-L-lysine <=> L-2-Aminoadipate 6-semialdehyde. 5-Phosphooxy-L-lysine + H2O <=> L-2-Aminoadipate 6-semialdehyde + Ammonia + Orthophosphate (R10270, EC 4.2.3.134). Catalysed by 5-phosphonooxy-L-lysine phospho-lyase: phykpl (127972685).
  N6,N6,N6-Trimethyl-L-lysine <=> (3S)-3-Hydroxy-N6,N6,N6-trimethyl-L-lysine. N6,N6,N6-Trimethyl-L-lysine + 2-Oxoglutarate + Oxygen <=> (3S)-3-Hydroxy-N6,N6,N6-trimethyl-L-lysine + Succinate + CO2 (R03451, EC 1.14.11.8). Catalysed by trimethyllysine dioxygenase: 127942191, 127986452.
  1D-myo-Inositol 3,4,5,6-tetrakisphosphate <=> 1D-myo-Inositol 1,3,4,5,6-pentakisphosphate. ATP + 1D-myo-Inositol 3,4,5,6-tetrakisphosphate <=> ADP + 1D-myo-Inositol 1,3,4,5,6-pentakisphosphate (R03479, EC 2.7.1.134). Catalysed by inositol-1,3,4-trisphosphate 5/6-kinase / inositol-tetrakisphosphate 1-kinase: 127938901, itpk1a, itpk1b.
  Phylloquinone <=> Vitamin K1 epoxide. Phylloquinone + Oxidized dithiothreitol + H2O <=> Vitamin K1 epoxide + Dithiothreitol (R03511, EC 1.17.4.4). Catalysed by vitamin-K-epoxide reductase (warfarin-sensitive): 127958225, vkorc1 (127969284), 128014907.
  Vitamin K1 epoxide <=> Phylloquinol. Gla protein + Vitamin K1 epoxide + H2O <=> Gla protein precursor + Phylloquinol + CO2 + Oxygen (R05144, EC 4.1.1.90). Catalysed by vitamin K-dependent gamma-carboxylase: ggcx (128021367).
  2-Hydroxyglutarate <=> 2-Oxoglutarate. 2-Hydroxyglutarate + FAD <=> 2-Oxoglutarate + FADH2 (R03534, EC 1.1.99.2). Catalysed by 2-hydroxyglutarate dehydrogenase: l2hgdh (127969907).
  Carbamate <=> Carbamoyl phosphate. ATP + Carbamate <=> ADP + Carbamoyl phosphate (R01395, EC 6.3.5.5). Catalysed by carbamoyl-phosphate synthase / aspartate carbamoyltransferase / dihydroorotase: 127938155, cad.
  L-Selenocysteine <=> L-Alanine + Hydrogen selenide. L-Selenocysteine + Reduced acceptor <=> Hydrogen selenide + L-Alanine + Acceptor (R03599, EC 4.4.1.16). Catalysed by selenocysteine lyase: scly (127960099).
  Hydrogen selenide <=> Selenophosphoric acid. ATP + Hydrogen selenide + H2O <=> AMP + Selenophosphoric acid + Orthophosphate (R03595, EC 2.7.9.3). Catalysed by selenide, water dikinase: 127934010, 127977597, 128011593.
  Selenophosphoric acid <=> L-Selenocysteinyl-tRNA(Sec). O-Phosphoseryl-tRNA(Sec) + Selenophosphoric acid + H2O <=> L-Selenocysteinyl-tRNA(Sec) + 2 Orthophosphate (R08224, EC 2.9.1.2). Catalysed by O-phospho-L-seryl-tRNASec:L-selenocysteinyl-tRNA synthase: sepsecs (128016446).
  Linoleate <=> Phosphatidylcholine. Phosphatidylcholine + H2O <=> 1-Acyl-sn-glycero-3-phosphocholine + Linoleate (R07064, EC 3.1.1.4). Catalysed by secretory phospholipase A2: 127949236, pla2g10, 127963415, 127964176, 127970713, proca1, pla2g12a, 128018450, 128018451, pla2g3, 128026677, 128029355; phospholipase B1, membrane-associated: 127933494, 127938651, 127976371, si:dkey-177p2.18; cytosolic phospholipase A2: 127938002, 127951049, 127958220, 127958222, 127958226, 127975981, pla2g4f.2, 128014908, 128014909, 128014910, 128014911, 128015010, 128015011, 128015012, 128015013, 128027394, 128031646; calcium-independent phospholipase A2: 127943243, 127987925; HRAS-like suppressor 3: rarres3l, 127971758, 127978634, 128027025, 128027152, 128027155, 128027520.
  Glutaminyl-tRNA <=> L-Glutamine. ATP + L-Glutamine + tRNA(Gln) <=> AMP + Diphosphate + Glutaminyl-tRNA (R03652, EC 6.1.1.18). Catalysed by glutaminyl-tRNA synthetase: 127963152, 128018183.
  L-Dopachrome <=> 5,6-Dihydroxyindole-2-carboxylate (R03673, EC 5.3.3.12). Catalysed by dopachrome tautomerase: dct (127964464).
  5,6-Dihydroxyindole-2-carboxylate <=> 5,6-Indolequinone-2-carboxylic acid. 2 5,6-Dihydroxyindole-2-carboxylate + Oxygen <=> 2 5,6-Indolequinone-2-carboxylic acid + 2 H2O (R08965, EC 1.14.18.-). Catalysed by tyrosinase-related protein 1: 127949170, tyrp1a (127962349), 127963951.
  5,6-Dihydroxyindole <=> Indole-5,6-quinone. 2 5,6-Dihydroxyindole + Oxygen <=> 2 Indole-5,6-quinone + 2 H2O (R04884, EC 1.14.18.1). Catalysed by tyrosinase: tyr.
  2-Dehydro-3-deoxy-L-fuconate <=> L-Fuconate. L-Fuconate <=> 2-Dehydro-3-deoxy-L-fuconate + H2O (R03688, EC 4.2.1.68). Catalysed by L-fuconate dehydratase: enosf1 (128016559).
  Aminoacetone <=> Methylglyoxal. Aminoacetone + H2O + Oxygen <=> Methylglyoxal + Ammonia + Hydrogen peroxide (R02529, EC 1.4.3.21, 1.4.3.4). Catalysed by monoamine oxidase: maoa, 128019948, 128021321; primary-amine oxidase: 127950319, aoc2.
  Linoleoyl-CoA <=> gamma-Linolenoyl-CoA. Linoleoyl-CoA + 2 Ferrocytochrome b5 + Oxygen + 2 H+ <=> gamma-Linolenoyl-CoA + 2 Ferricytochrome b5 + 2 H2O (R03814, EC 1.14.19.3). Catalysed by acyl-CoA 6-desaturase (Delta-6 desaturase): 127946970, fads2 (128014141).
  Phylloquinone <=> Phylloquinol. Phylloquinone + NADH + H+ <=> Phylloquinol + NAD+ (R03816, EC 1.6.5.2). Catalysed by NAD(P)H dehydrogenase (quinone): nqo1, 127964511, 128019799.
  Tryparedoxin <=> Tryparedoxin disulfide. 2'-Deoxyribonucleoside diphosphate + Tryparedoxin disulfide + H2O <=> Ribonucleoside diphosphate + Tryparedoxin (R08363, EC 1.17.4.1). Catalysed by ribonucleoside-diphosphate reductase subunit M1: 127942045, 127986385; ribonucleoside-diphosphate reductase subunit M2: 127935085, 127938948, rrm2b, 127984438.
  Protein lysine <=> Protein N6-methyl-L-lysine. Protein lysine + S-Adenosyl-L-methionine <=> Protein N6-methyl-L-lysine + S-Adenosyl-L-homocysteine (R03875, EC 2.1.1.354, 2.1.1.355, 2.1.1.356, 2.1.1.357, 2.1.1.359, 2.1.1.360, 2.1.1.361, 2.1.1.364, 2.1.1.367, 2.1.1.370, 2.1.1.371, 2.1.1.60). Catalysed by [histone H3]-lysine9 N-methyltransferase (ecotropic virus integration site 1 protein): mecom (127972606), 128028962; [histone H3]-lysine4 N-trimethyltransferase ASH1L: 127934925, 127979019; [histone H3]-lysine4 N-trimethyltransferase MLL1: kmt2a (127972680), 128029223; [histone H3]-lysine4 N-trimethyltransferase MLL2: 127945167, 128011063; [histone H3]-lysine4 N-trimethyltransferase MLL3: 127946125, 127950906, kmt2ca (128013513), 128025086; [histone H3]-lysine4 N-trimethyltransferase MLL5: 127956623, kmt2e (127973055); [histone H3]-lysine9 N-trimethyltransferase SUV39H: 127963667, suv39h1a (127963948), 128018622; [histone H3]-lysine9 N-trimethyltransferase EHMT: 127941610, ehmt1a (127958362), ehmt2 (127978942), 127985727, 128008940; [histone H3]-lysine4 N-trimethyltransferase SETD1: 127950214, 127953796, setd1bb (127963529), 127966568, setd1ba (128020707); [histone H3]-lysine36 N-trimethyltransferase: 127969714, setd2 (127975534), 128030804; [histone H3]-lysine36 N-dimethyltransferase NSD2: 127969808, 128026354; [histone H3]-lysine4 N-dimethyltransferase / [histone H3]-lysine27 N-dimethyltransferase: 127966832, 128021289; [histone H3]-lysine4/36 N-trimethyltransferase SMYD: 127933367, smyd2b (127938052), 127958903, smyd1b (127962928), 127976654, smyd1a (127992783), smyd3 (128031789); [histone H3]-lysine79 N-trimethyltransferase: 127942988, dot1l (127987341); [histone H4]-lysine20 N-methyltransferase SETD8: kmt5ab (127958296), 127966870, 127990317, 128020806; [histone H3]-lysine27 N-trimethyltransferase EZH2: 127946210, ezh2 (128013173); [histone H3]-lysine4 N-methyltransferase: 127971159, 128027536; [histone H3]-lysine9 N-trimethyltransferase PRDM2: 127964044, 127968197, 128018573, 128022285; [histone H3]-lysine36 N-dimethyltransferase SETMAR: 128022146; [histone H3]-lysine4 N-trimethyltransferase MLL4: kmt2ba (127935245), kmt2bb (127973165), 127979018, 128028980; [histone H3]-lysine36 N-dimethyltransferase NSD1: 127971584, nsd1b (127985754), 128027578; [histone H3]-lysine27 N-trimethyltransferase EZH1: 127951387, 127952888; [histone H3]-lysine9 N-trimethyltransferase SETDB2: setdb2 (127948893); calmodulin-lysine N-methyltransferase: 127970047, camkmt (128026311); [histone H4]-lysine20 N-methyltransferase PRDM6: 127963374, 128018085; [histone H3]-lysine4 N-trimethyltransferase PRDM7/9: 127969162, 128024935; [histone H3]-lysine9 N-methyltransferase: prdm16 (127963231), 128018185.
  Protein N6-methyl-L-lysine <=> Protein N6,N6-dimethyl-L-lysine. S-Adenosyl-L-methionine + Protein N6-methyl-L-lysine <=> S-Adenosyl-L-homocysteine + Protein N6,N6-dimethyl-L-lysine (R04866, EC 2.1.1.354, 2.1.1.355, 2.1.1.356, 2.1.1.357, 2.1.1.359, 2.1.1.360, 2.1.1.362, 2.1.1.370, 2.1.1.371, 2.1.1.60). Catalysed by [histone H3]-lysine4 N-trimethyltransferase ASH1L: 127934925, 127979019; [histone H3]-lysine4 N-trimethyltransferase MLL1: kmt2a, 128029223; [histone H3]-lysine4 N-trimethyltransferase MLL2: 127945167, 128011063; [histone H3]-lysine4 N-trimethyltransferase MLL3: 127946125, 127950906, kmt2ca, 128025086; [histone H3]-lysine4 N-trimethyltransferase MLL5: 127956623, kmt2e; [histone H3]-lysine9 N-trimethyltransferase SUV39H: 127963667, suv39h1a, 128018622; [histone H3]-lysine9 N-trimethyltransferase EHMT: 127941610, ehmt1a, ehmt2, 127985727, 128008940; [histone H3]-lysine4 N-trimethyltransferase SETD1: 127950214, 127953796, setd1bb, 127966568, setd1ba; [histone H3]-lysine36 N-trimethyltransferase: 127969714, setd2, 128030804; [histone H3]-lysine36 N-dimethyltransferase NSD2: 127969808, 128026354; [histone H3]-lysine4 N-dimethyltransferase / [histone H3]-lysine27 N-dimethyltransferase: 127966832, 128021289; [histone H3]-lysine4/36 N-trimethyltransferase SMYD: 127933367, smyd2b, 127958903, smyd1b, 127976654, smyd1a, smyd3; [histone H3]-lysine79 N-trimethyltransferase: 127942988, dot1l; [histone H4]-N-methyl-L-lysine20 N-methyltransferase: 127934317, 127977574; [histone H3]-lysine27 N-trimethyltransferase EZH2: 127946210, ezh2; [histone H3]-lysine9 N-trimethyltransferase PRDM2: 127964044, 127968197, 128018573, 128022285; [histone H3]-lysine36 N-dimethyltransferase SETMAR: 128022146; [histone H3]-lysine4 N-trimethyltransferase MLL4: kmt2ba, kmt2bb, 127979018, 128028980; [histone H3]-lysine36 N-dimethyltransferase NSD1: 127971584, nsd1b, 128027578; [histone H3]-lysine27 N-trimethyltransferase EZH1: 127951387, 127952888; [histone H3]-lysine9 N-trimethyltransferase SETDB2: setdb2; calmodulin-lysine N-methyltransferase: 127970047, camkmt; [histone H3]-lysine4 N-trimethyltransferase PRDM7/9: 127969162, 128024935.

The pathway described above: Metabolic pathways - Carassius gibelio (silver crucian carp)
KEGG pathway cgib01100
